Thiamine metabolism in Leptospira interrogans serovar Linhai str. 56609
Subsystem of 1395589.3 (emmamglass/PATHGENN), a genome-scale metabolic model of Leptospira interrogans serovar Linhai str. 56609. It holds 8 reactions and 9 genes.
The model file names no subsystems; reactions are grouped by the subsystem or pathway that their identifiers have in BiGG, VMH, KEGG or MetaCyc, so a group may be only a fragment of its pathway.
Identifiers like lil:LA_3285 are KEGG genes, often of other species, which seem to stand in for this genome's matching genes.

reaction | equation | compartment | EC | gene rule | PMID
rxn27845_c: 1-Deoxy-D-Xylulose-5-Phosphate Synthase | Pyruvate + Glyceraldehyde3-phosphate + H+ -> 1-deoxy-D-xylulose5-phosphate + CO2 | cytosol | 2.2.1.7 | lil:LA_3285 | -
rxn28046_c: Hydroxymethylpyrimidine Kinase (Phosphorylating) | Toxopyrimidine + ATP <-> ADP + H+ + 4-Amino-5-phosphomethyl-2-methylpyrimidine | cytosol | 2.7.1.49 | lil:LA_0130 | -
rxn28109_c: Hydroxymethylpyrimidine Phosphokinase | 4-Amino-5-phosphomethyl-2-methylpyrimidine + ATP <-> ADP + 4-Amino-2-methyl-5-diphosphomethylpyrimidine | cytosol | 2.7.4.7 | lil:LA_0130 | -
rxn29006_c: Tmp-Ppase | 4-Methyl-5--2-phosphoethyl-thiazole + 4-Amino-2-methyl-5-diphosphomethylpyrimidine + H+ <-> PPi + Thiamine phosphate | cytosol | 2.5.1.3 | lis:LIL_12036 | -
rxn33098_c: Rxnqt-4191.D | Thiamine phosphate + H2O -> Thiamin + Phosphate + H+ | cytosol | 3.1.3.-, 3.1.3.100, 3.1.3.2 | lis:LIL_13290 or lic:LIC_10121 or llm:llmg_1854 or psuu:Psuf_007680 | -
rxn31790_c: Thiamin Diphosphate Phosphohydrolase | TPP + H2O <-> Phosphate + H+ + Thiamine phosphate | cytosol | 3.6.1.15 | lis:LIL_13290 or lic:LIC_10121 or psuu:Psuf_007680 | -
rxn38718_c: ATP:thiamin-phosphate phosphotransferase | ATP + Thiamine phosphate -> ADP + TPP | cytosol | 2.7.4.16 | lis:LIL_10777 | -
rxn31983_c: Hydroxyethylthiazole Kinase | 4-Methyl-5--2-hydroxyethyl-thiazole + ATP <-> ADP + H+ + 4-Methyl-5--2-phosphoethyl-thiazole | cytosol | 2.7.1.50 | lis:LIL_10818 | -